A KEGG organism pathway
Organism: Bordetella bronchialis (Prokaryotes > Bacteria > Betaproteobacteria > Bordetella)
The steps and any description are KEGG's general ones. This genome's genes are matched to them by orthology.

Reaction sequence 1
(1) Pyruvate => (S)-2-Acetolactate. (S)-2-Acetolactate + CO2 <=> 2 Pyruvate (R00226, EC 2.2.1.6). Catalysed by acetolactate synthase I/II/III large subunit: BAU06_00430, BAU06_03170, BAU06_05235, BAU06_08610, BAU06_13960, BAU06_14935, BAU06_19195, BAU06_20330; acetolactate synthase I/III small subunit: BAU06_19190.
(2) (S)-2-Acetolactate <=> 3-Hydroxy-3-methyl-2-oxobutanoic acid (R05071, EC 1.1.1.86). Catalysed by ketol-acid reductoisomerase: BAU06_19185.
(3) 3-Hydroxy-3-methyl-2-oxobutanoic acid => (R)-2,3-Dihydroxy-3-methylbutanoate. (R)-2,3-Dihydroxy-3-methylbutanoate + NADP+ <=> 3-Hydroxy-3-methyl-2-oxobutanoic acid + NADPH + H+ (R04440, EC 1.1.1.86). Catalysed by ketol-acid reductoisomerase: BAU06_19185.
- Alternative to steps 2-3: (S)-2-Acetolactate => (R)-2,3-Dihydroxy-3-methylbutanoate. (R)-2,3-Dihydroxy-3-methylbutanoate + NADP+ <=> (S)-2-Acetolactate + NADPH + H+ (R04439, EC 1.1.1.86). Catalysed by ketol-acid reductoisomerase: BAU06_19185.
(4) (R)-2,3-Dihydroxy-3-methylbutanoate => 3-Methyl-2-oxobutanoic acid. (R)-2,3-Dihydroxy-3-methylbutanoate <=> 3-Methyl-2-oxobutanoic acid + H2O (R04441, EC 4.2.1.9). Catalysed by dihydroxy-acid dehydratase: BAU06_01840, BAU06_20520.
(5) 3-Methyl-2-oxobutanoic acid <=> L-Valine. L-Valine + 2-Oxoglutarate <=> 3-Methyl-2-oxobutanoic acid + L-Glutamate (R01214, EC 2.6.1.42). Catalysed by branched-chain amino acid aminotransferase: BAU06_05550.
(6) New starting compound: 2-Oxobutanoate => (S)-2-Aceto-2-hydroxybutanoate. Pyruvate + 2-Oxobutanoate <=> (S)-2-Aceto-2-hydroxybutanoate + CO2 (R08648, EC 2.2.1.6). Catalysed by acetolactate synthase I/II/III large subunit: BAU06_00430, BAU06_03170, BAU06_05235, BAU06_08610, BAU06_13960, BAU06_14935, BAU06_19195, BAU06_20330; acetolactate synthase I/III small subunit: BAU06_19190.
(7) (S)-2-Aceto-2-hydroxybutanoate <=> (R)-3-Hydroxy-3-methyl-2-oxopentanoate (R05069, EC 1.1.1.86). Catalysed by ketol-acid reductoisomerase: BAU06_19185.
(8) (R)-3-Hydroxy-3-methyl-2-oxopentanoate => (R)-2,3-Dihydroxy-3-methylpentanoate. (R)-2,3-Dihydroxy-3-methylpentanoate + NADP+ <=> (R)-3-Hydroxy-3-methyl-2-oxopentanoate + NADPH + H+ (R05068, EC 1.1.1.86). Catalysed by ketol-acid reductoisomerase: BAU06_19185.
(9) (R)-2,3-Dihydroxy-3-methylpentanoate => (S)-3-Methyl-2-oxopentanoic acid. (R)-2,3-Dihydroxy-3-methylpentanoate <=> (S)-3-Methyl-2-oxopentanoic acid + H2O (R05070, EC 4.2.1.9). Catalysed by dihydroxy-acid dehydratase: BAU06_01840, BAU06_20520.
(10) (S)-3-Methyl-2-oxopentanoic acid <=> L-Isoleucine. L-Isoleucine + 2-Oxoglutarate <=> (S)-3-Methyl-2-oxopentanoic acid + L-Glutamate (R02199, EC 2.6.1.42). Catalysed by branched-chain amino acid aminotransferase: BAU06_05550.

Reaction sequence 2
(1) L-Aspartate => 4-Phospho-L-aspartate. ATP + L-Aspartate <=> ADP + 4-Phospho-L-aspartate (R00480, EC 2.7.2.4). Catalysed by aspartate kinase: BAU06_07175.
(2) 4-Phospho-L-aspartate => L-Aspartate 4-semialdehyde. L-Aspartate 4-semialdehyde + Orthophosphate + NADP+ <=> 4-Phospho-L-aspartate + NADPH + H+ (R02291, EC 1.2.1.11). Catalysed by aspartate-semialdehyde dehydrogenase: BAU06_09560.
(3) L-Aspartate 4-semialdehyde => (2S,4S)-4-Hydroxy-2,3,4,5-tetrahydrodipicolinate. L-Aspartate 4-semialdehyde + Pyruvate <=> (2S,4S)-4-Hydroxy-2,3,4,5-tetrahydrodipicolinate + H2O (R10147, EC 4.3.3.7). Catalysed by 4-hydroxy-tetrahydrodipicolinate synthase: BAU06_06555, BAU06_06985, BAU06_10355, BAU06_19620, BAU06_19740, BAU06_21520, BAU06_22010, BAU06_25070.
(4) (2S,4S)-4-Hydroxy-2,3,4,5-tetrahydrodipicolinate => 2,3,4,5-Tetrahydrodipicolinate. 2,3,4,5-Tetrahydrodipicolinate + NAD+ + H2O <=> (2S,4S)-4-Hydroxy-2,3,4,5-tetrahydrodipicolinate + NADH + H+ (R04198, EC 1.17.1.8). Catalysed by 4-hydroxy-tetrahydrodipicolinate reductase: BAU06_05860. Alternatively: 2,3,4,5-Tetrahydrodipicolinate + NADP+ + H2O <=> (2S,4S)-4-Hydroxy-2,3,4,5-tetrahydrodipicolinate + NADPH + H+ (R04199, EC 1.17.1.8). Catalysed by 4-hydroxy-tetrahydrodipicolinate reductase: BAU06_05860.
(5) 2,3,4,5-Tetrahydrodipicolinate => N-Succinyl-2-L-amino-6-oxoheptanedioate. Succinyl-CoA + 2,3,4,5-Tetrahydrodipicolinate + H2O <=> CoA + N-Succinyl-2-L-amino-6-oxoheptanedioate (R04365, EC 2.3.1.117). Catalysed by 2,3,4,5-tetrahydropyridine-2,6-dicarboxylate N-succinyltransferase: BAU06_16170.
(6) N-Succinyl-2-L-amino-6-oxoheptanedioate => N-Succinyl-LL-2,6-diaminoheptanedioate. N-Succinyl-LL-2,6-diaminoheptanedioate + 2-Oxoglutarate <=> N-Succinyl-2-L-amino-6-oxoheptanedioate + L-Glutamate (R04475, EC 2.6.1.17). Catalysed by acetylornithine/N-succinyldiaminopimelate aminotransferase: BAU06_00505; N-succinyldiaminopimelate aminotransferase: BAU06_16165.
(7) N-Succinyl-LL-2,6-diaminoheptanedioate => LL-2,6-Diaminoheptanedioate. N-Succinyl-LL-2,6-diaminoheptanedioate + H2O <=> Succinate + LL-2,6-Diaminoheptanedioate (R02734, EC 3.5.1.18). Catalysed by succinyl-diaminopimelate desuccinylase: BAU06_13970, BAU06_16175.
(8) LL-2,6-Diaminoheptanedioate <=> meso-2,6-Diaminoheptanedioate (R02735, EC 5.1.1.7). Catalysed by diaminopimelate epimerase: BAU06_24525.
(9) meso-2,6-Diaminoheptanedioate => L-Lysine. meso-2,6-Diaminoheptanedioate <=> L-Lysine + CO2 (R00451, EC 4.1.1.20). Catalysed by diaminopimelate decarboxylase: BAU06_25380.

Reaction sequence 3
(1) Phosphoenolpyruvate + D-Erythrose 4-phosphate => 2-Dehydro-3-deoxy-D-arabino-heptonate 7-phosphate. Phosphoenolpyruvate + D-Erythrose 4-phosphate + H2O <=> 2-Dehydro-3-deoxy-D-arabino-heptonate 7-phosphate + Orthophosphate (R01826, EC 2.5.1.54). Catalysed by 3-deoxy-7-phosphoheptulonate synthase: BAU06_16715, BAU06_18055.
(2) 2-Dehydro-3-deoxy-D-arabino-heptonate 7-phosphate => 3-Dehydroquinate. 2-Dehydro-3-deoxy-D-arabino-heptonate 7-phosphate <=> 3-Dehydroquinate + Orthophosphate (R03083, EC 4.2.3.4). Catalysed by 3-dehydroquinate synthase: BAU06_25355.
(3) 3-Dehydroquinate => 3-Dehydroshikimate. 3-Dehydroquinate <=> 3-Dehydroshikimate + H2O (R03084, EC 4.2.1.10). Catalysed by 3-dehydroquinate dehydratase II: BAU06_13850, BAU06_22645.
(4) 3-Dehydroshikimate => Shikimate. Shikimate + NADP+ <=> 3-Dehydroshikimate + NADPH + H+ (R02413, EC 1.1.1.25). Catalysed by shikimate dehydrogenase: BAU06_22700.
(5) Shikimate => Shikimate 3-phosphate. ATP + Shikimate <=> ADP + Shikimate 3-phosphate (R02412, EC 2.7.1.71). Catalysed by shikimate kinase: BAU06_25360.
(6) Shikimate 3-phosphate => 5-O-(1-Carboxyvinyl)-3-phosphoshikimate. Phosphoenolpyruvate + Shikimate 3-phosphate <=> Orthophosphate + 5-O-(1-Carboxyvinyl)-3-phosphoshikimate (R03460, EC 2.5.1.19). Catalysed by 3-phosphoshikimate 1-carboxyvinyltransferase: BAU06_17920.
(7) 5-O-(1-Carboxyvinyl)-3-phosphoshikimate => Chorismate. 5-O-(1-Carboxyvinyl)-3-phosphoshikimate <=> Chorismate + Orthophosphate (R01714, EC 4.2.3.5). Catalysed by chorismate synthase: BAU06_09535.

Reaction sequence 4 (genes listed for only part of it)
(1) 5-Phospho-alpha-D-ribose 1-diphosphate => 1-(5-Phospho-D-ribosyl)-ATP. 1-(5-Phospho-D-ribosyl)-ATP + Diphosphate <=> ATP + 5-Phospho-alpha-D-ribose 1-diphosphate (R01071, EC 2.4.2.17). Catalysed by ATP phosphoribosyltransferase: BAU06_00860; ATP phosphoribosyltransferase regulatory subunit: BAU06_08835.
(2) 1-(5-Phospho-D-ribosyl)-ATP => Phosphoribosyl-AMP. 1-(5-Phospho-D-ribosyl)-ATP + H2O <=> Phosphoribosyl-AMP + Diphosphate (R04035, EC 3.6.1.31). Catalysed by phosphoribosyl-ATP pyrophosphohydrolase: BAU06_00820.
(3) Phosphoribosyl-AMP => 5-(5-Phospho-D-ribosylaminoformimino)-1-(5-phosphoribosyl)-imidazole-4-carboxamide. Phosphoribosyl-AMP + H2O <=> 5-(5-Phospho-D-ribosylaminoformimino)-1-(5-phosphoribosyl)-imidazole-4-carboxamide (R04037, EC 3.5.4.19). Catalysed by phosphoribosyl-AMP cyclohydrolase: hisI (BAU06_00825).
(4) 5-(5-Phospho-D-ribosylaminoformimino)-1-(5-phosphoribosyl)-imidazole-4-carboxamide <=> N-(5'-Phospho-D-1'-ribulosylformimino)-5-amino-1-(5''-phospho-D-ribosyl)-4-imidazolecarboxamide (R04640, EC 5.3.1.16). Catalysed by phosphoribosylformimino-5-aminoimidazole carboxamide ribotide isomerase: BAU06_00835.
(5) N-(5'-Phospho-D-1'-ribulosylformimino)-5-amino-1-(5''-phospho-D-ribosyl)-4-imidazolecarboxamide => D-erythro-1-(Imidazol-4-yl)glycerol 3-phosphate. N-(5'-Phospho-D-1'-ribulosylformimino)-5-amino-1-(5''-phospho-D-ribosyl)-4-imidazolecarboxamide + L-Glutamine <=> D-erythro-1-(Imidazol-4-yl)glycerol 3-phosphate + 1-(5'-Phosphoribosyl)-5-amino-4-imidazolecarboxamide + L-Glutamate (R04558, EC 4.3.2.10). Catalysed by imidazole glycerol-phosphate synthase subunit HisF: BAU06_00830; imidazole glycerol-phosphate synthase subunit HisH: BAU06_00840.
(6) D-erythro-1-(Imidazol-4-yl)glycerol 3-phosphate => 3-(Imidazol-4-yl)-2-oxopropyl phosphate. D-erythro-1-(Imidazol-4-yl)glycerol 3-phosphate <=> 3-(Imidazol-4-yl)-2-oxopropyl phosphate + H2O (R03457, EC 4.2.1.19). Catalysed by imidazoleglycerol-phosphate dehydratase: BAU06_00845.
(7) 3-(Imidazol-4-yl)-2-oxopropyl phosphate => L-Histidinol phosphate. L-Histidinol phosphate + 2-Oxoglutarate <=> 3-(Imidazol-4-yl)-2-oxopropyl phosphate + L-Glutamate (R03243, EC 2.6.1.9). Catalysed by histidinol-phosphate aminotransferase: BAU06_00850, BAU06_08810, BAU06_17930.
(8) L-Histidinol phosphate => L-Histidinol. Reaction R03013. No gene is listed for this step.
(9) L-Histidinol => L-Histidinal. L-Histidinol + NAD+ <=> L-Histidinal + NADH + H+ (R03012, EC 1.1.1.23). Catalysed by histidinol dehydrogenase: BAU06_00855.
(10) L-Histidinal => L-Histidine. L-Histidinal + H2O + NAD+ <=> L-Histidine + NADH + H+ (R01163, EC 1.1.1.23). Catalysed by histidinol dehydrogenase: BAU06_00855.

Reaction sequence 5
(1) Chorismate => Anthranilate. Chorismate + Ammonia <=> Anthranilate + Pyruvate + H2O (R00985, EC 4.1.3.27). Catalysed by anthranilate synthase component I: BAU06_23900; anthranilate synthase component II: BAU06_23905. Alternatively: Chorismate + L-Glutamine <=> Anthranilate + Pyruvate + L-Glutamate (R00986, EC 4.1.3.27). Catalysed by anthranilate synthase component I: BAU06_23900; anthranilate synthase component II: BAU06_23905.
(2) Anthranilate => N-(5-Phospho-D-ribosyl)anthranilate. N-(5-Phospho-D-ribosyl)anthranilate + Diphosphate <=> Anthranilate + 5-Phospho-alpha-D-ribose 1-diphosphate (R01073, EC 2.4.2.18). Catalysed by anthranilate phosphoribosyltransferase: BAU06_23910.
(3) N-(5-Phospho-D-ribosyl)anthranilate <=> 1-(2-Carboxyphenylamino)-1-deoxy-D-ribulose 5-phosphate (R03509, EC 5.3.1.24). Catalysed by phosphoribosylanthranilate isomerase: BAU06_09575.
(4) 1-(2-Carboxyphenylamino)-1-deoxy-D-ribulose 5-phosphate => Indoleglycerol phosphate. 1-(2-Carboxyphenylamino)-1-deoxy-D-ribulose 5-phosphate <=> Indoleglycerol phosphate + CO2 + H2O (R03508, EC 4.1.1.48). Catalysed by indole-3-glycerol phosphate synthase: trpC (BAU06_23915).
(5) Indoleglycerol phosphate => L-Tryptophan. L-Serine + Indoleglycerol phosphate <=> L-Tryptophan + D-Glyceraldehyde 3-phosphate + H2O (R02722, EC 4.2.1.20). Catalysed by tryptophan synthase alpha chain: BAU06_07775; tryptophan synthase beta chain: BAU06_07770.

Reaction sequence 6
(1) L-Glutamate => N-Acetyl-L-glutamate. Acetyl-CoA + L-Glutamate <=> CoA + N-Acetyl-L-glutamate (R00259, EC 2.3.1.1). Catalysed by glutamate N-acetyltransferase / amino-acid N-acetyltransferase: BAU06_22865; amino-acid N-acetyltransferase: BAU06_16970.
(2) N-Acetyl-L-glutamate => N-Acetyl-L-glutamate 5-phosphate. ATP + N-Acetyl-L-glutamate <=> ADP + N-Acetyl-L-glutamate 5-phosphate (R02649, EC 2.7.2.8). Catalysed by acetylglutamate kinase: BAU06_23955.
(3) N-Acetyl-L-glutamate 5-phosphate => N-Acetyl-L-glutamate 5-semialdehyde. N-Acetyl-L-glutamate 5-semialdehyde + Orthophosphate + NADP+ <=> N-Acetyl-L-glutamate 5-phosphate + NADPH + H+ (R03443, EC 1.2.1.38). Catalysed by N-acetyl-gamma-glutamyl-phosphate reductase: BAU06_22510.
(4) N-Acetyl-L-glutamate 5-semialdehyde => N-Acetylornithine. N-Acetylornithine + 2-Oxoglutarate <=> N-Acetyl-L-glutamate 5-semialdehyde + L-Glutamate (R02283, EC 2.6.1.11). Catalysed by acetylornithine/N-succinyldiaminopimelate aminotransferase: BAU06_00505.
(5) N-Acetylornithine => L-Ornithine. N-Acetylornithine + H2O <=> Acetate + L-Ornithine (R00669, EC 3.5.1.16). Catalysed by acetylornithine deacetylase: BAU06_07765, BAU06_13890. Alternatively: N-Acetylornithine + L-Glutamate <=> L-Ornithine + N-Acetyl-L-glutamate (R02282, EC 2.3.1.35). Catalysed by glutamate N-acetyltransferase / amino-acid N-acetyltransferase: BAU06_22865.

Reaction sequence 7
(1) Glycerone phosphate <=> D-Glyceraldehyde 3-phosphate. D-Glyceraldehyde 3-phosphate <=> Glycerone phosphate (R01015, EC 5.3.1.1). Catalysed by triosephosphate isomerase (TIM): BAU06_19030.
(2) D-Glyceraldehyde 3-phosphate <=> 3-Phospho-D-glyceroyl phosphate. D-Glyceraldehyde 3-phosphate + Orthophosphate + NAD+ <=> 3-Phospho-D-glyceroyl phosphate + NADH + H+ (R01061, EC 1.2.1.12). Catalysed by glyceraldehyde 3-phosphate dehydrogenase (phosphorylating): BAU06_04915.
(3) 3-Phospho-D-glyceroyl phosphate <=> 3-Phospho-D-glycerate. ATP + 3-Phospho-D-glycerate <=> ADP + 3-Phospho-D-glyceroyl phosphate (R01512, EC 2.7.2.3). Catalysed by phosphoglycerate kinase: BAU06_04920.
(4) 3-Phospho-D-glycerate <=> 2-Phospho-D-glycerate. 2-Phospho-D-glycerate <=> 3-Phospho-D-glycerate (R01518, EC 5.4.2.11). Catalysed by 2,3-bisphosphoglycerate-dependent phosphoglycerate mutase: gpmA (BAU06_23985); 2,3-bisphosphoglycerate-dependent phosphoglycerate mutase: BAU06_06205.
(5) 2-Phospho-D-glycerate <=> Phosphoenolpyruvate. 2-Phospho-D-glycerate <=> Phosphoenolpyruvate + H2O (R00658, EC 4.2.1.11). Catalysed by enolase 1/2/3: BAU06_04315, BAU06_08170.
(6) Phosphoenolpyruvate => Pyruvate. ATP + Pyruvate <=> ADP + Phosphoenolpyruvate (R00200, EC 2.7.1.40). Catalysed by pyruvate kinase: BAU06_05975.

Reaction sequence 8
(1) L-Aspartate => 4-Phospho-L-aspartate. Reaction R00480 (BAU06_07175), as in step 1 of reaction sequence 2.
(2) 4-Phospho-L-aspartate => L-Aspartate 4-semialdehyde. Reaction R02291 (BAU06_09560), as in step 2 of reaction sequence 2.
(3) L-Aspartate 4-semialdehyde => L-Homoserine. L-Homoserine + NAD+ <=> L-Aspartate 4-semialdehyde + NADH + H+ (R01773, EC 1.1.1.3). Catalysed by homoserine dehydrogenase: BAU06_17165. Alternatively: L-Homoserine + NADP+ <=> L-Aspartate 4-semialdehyde + NADPH + H+ (R01775, EC 1.1.1.3). Catalysed by homoserine dehydrogenase: BAU06_17165.
(4) L-Homoserine => O-Phospho-L-homoserine. ATP + L-Homoserine <=> ADP + O-Phospho-L-homoserine (R01771, EC 2.7.1.39). Catalysed by homoserine kinase type II: BAU06_09485.
(5) O-Phospho-L-homoserine => L-Threonine. O-Phospho-L-homoserine + H2O <=> L-Threonine + Orthophosphate (R01466, EC 4.2.3.1). Catalysed by threonine synthase: BAU06_17160.

Reaction sequence 9
(1) D-Fructose 6-phosphate + D-Glyceraldehyde 3-phosphate <=> D-Erythrose 4-phosphate + D-Xylulose 5-phosphate (R01067, EC 2.2.1.1). Catalysed by transketolase: BAU06_04910, BAU06_15455, BAU06_15460, BAU06_20835, BAU06_24820, BAU06_24825.
(2) D-Erythrose 4-phosphate + D-Fructose 6-phosphate <=> Sedoheptulose 7-phosphate + D-Glyceraldehyde 3-phosphate. Sedoheptulose 7-phosphate + D-Glyceraldehyde 3-phosphate <=> D-Erythrose 4-phosphate + D-Fructose 6-phosphate (R08575, EC 2.2.1.2). Catalysed by transaldolase / glucose-6-phosphate isomerase: BAU06_20840.
(3) Sedoheptulose 7-phosphate + D-Glyceraldehyde 3-phosphate <=> D-Ribose 5-phosphate + D-Xylulose 5-phosphate (R01641, EC 2.2.1.1). Catalysed by transketolase: BAU06_04910, BAU06_15455, BAU06_15460, BAU06_20835, BAU06_24820, BAU06_24825.
(4) D-Xylulose 5-phosphate <=> D-Ribulose 5-phosphate. D-Ribulose 5-phosphate <=> D-Xylulose 5-phosphate (R01529, EC 5.1.3.1). Catalysed by ribulose-phosphate 3-epimerase: BAU06_23890.
(5) D-Ribulose 5-phosphate <=> D-Ribose 5-phosphate. D-Ribose 5-phosphate <=> D-Ribulose 5-phosphate (R01056, EC 5.3.1.6). Catalysed by ribose 5-phosphate isomerase A: BAU06_16985.

Reaction sequence 10
(1) 3-Phospho-D-glycerate <=> 3-Phosphonooxypyruvate. 3-Phospho-D-glycerate + NAD+ <=> 3-Phosphonooxypyruvate + NADH + H+ (R01513, EC 1.1.1.95). Catalysed by D-3-phosphoglycerate dehydrogenase / 2-oxoglutarate reductase: BAU06_03925, BAU06_13015, BAU06_14075, BAU06_17155, BAU06_21940, BAU06_23450.
(2) 3-Phosphonooxypyruvate <=> O-Phospho-L-serine. O-Phospho-L-serine + 2-Oxoglutarate <=> 3-Phosphonooxypyruvate + L-Glutamate (R04173, EC 2.6.1.52). Catalysed by phosphoserine aminotransferase: BAU06_17940.
(3) O-Phospho-L-serine => L-Serine. O-Phospho-L-serine + H2O <=> L-Serine + Orthophosphate (R00582, EC 3.1.3.3). Catalysed by phosphoserine phosphatase: BAU06_18695, BAU06_19890.

Reaction sequence 11
(1) Chorismate <=> Prephenate (R01715, EC 5.4.99.5). Catalysed by chorismate mutase / prephenate dehydratase: BAU06_17935.
(2) Prephenate => Phenylpyruvate. Prephenate <=> Phenylpyruvate + H2O + CO2 (R01373, EC 4.2.1.51, 4.2.1.91). Catalysed by cyclohexadienyl dehydratase: BAU06_04795; chorismate mutase / prephenate dehydratase: BAU06_17935.
(3) Phenylpyruvate => L-Phenylalanine. L-Phenylalanine + 2-Oxoglutarate <=> Phenylpyruvate + L-Glutamate (R00694, EC 2.6.1.1, 2.6.1.57, 2.6.1.9). Catalysed by aspartate aminotransferase: BAU06_01985, BAU06_05805, BAU06_10970; histidinol-phosphate aminotransferase: BAU06_00850, BAU06_08810, BAU06_17930; aromatic-amino-acid transaminase: BAU06_16120.

Reaction sequence 12
(1) Chorismate => Prephenate. Reaction R01715 (BAU06_17935), as in step 1 of reaction sequence 11.
(2) Prephenate => 3-(4-Hydroxyphenyl)pyruvate. Prephenate + NAD+ <=> 3-(4-Hydroxyphenyl)pyruvate + CO2 + NADH + H+ (R01728, EC 1.3.1.12). Catalysed by prephenate dehydrogenase: BAU06_17925.
(3) 3-(4-Hydroxyphenyl)pyruvate => L-Tyrosine. L-Tyrosine + 2-Oxoglutarate <=> 3-(4-Hydroxyphenyl)pyruvate + L-Glutamate (R00734, EC 2.6.1.1, 2.6.1.57, 2.6.1.9). Catalysed by aspartate aminotransferase: BAU06_01985, BAU06_05805, BAU06_10970; histidinol-phosphate aminotransferase: BAU06_00850, BAU06_08810, BAU06_17930; aromatic-amino-acid transaminase: BAU06_16120.

Reaction sequence 13
(1) Oxaloacetate + Acetyl-CoA => Citrate. Citrate + CoA <=> Acetyl-CoA + H2O + Oxaloacetate (R00351, EC 2.3.3.1, 2.3.3.5). Catalysed by citrate synthase: BAU06_13635, BAU06_18310, BAU06_19715, BAU06_22045; 2-methylcitrate synthase: BAU06_18350.
(2) Citrate => Isocitrate. Citrate <=> cis-Aconitate + H2O (R01325, EC 4.2.1.3). Catalysed by aconitate hydratase: BAU06_04235, BAU06_07690, BAU06_20895; aconitate hydratase 2 / 2-methylisocitrate dehydratase: BAU06_18480. Then: Isocitrate <=> cis-Aconitate + H2O (R01900, EC 4.2.1.3). Catalysed by aconitate hydratase: BAU06_04235, BAU06_07690, BAU06_20895; aconitate hydratase 2 / 2-methylisocitrate dehydratase: BAU06_18480. Alternatively: Citrate <=> Isocitrate (R01324, EC 4.2.1.3). Catalysed by aconitate hydratase: BAU06_04235, BAU06_07690, BAU06_20895; aconitate hydratase 2 / 2-methylisocitrate dehydratase: BAU06_18480.
(3) Isocitrate => 2-Oxoglutarate. Isocitrate + NADP+ <=> Oxalosuccinate + NADPH + H+ (R01899, EC 1.1.1.42). Catalysed by isocitrate dehydrogenase: BAU06_01385, BAU06_19635. Then: Oxalosuccinate <=> 2-Oxoglutarate + CO2 (R00268, EC 1.1.1.42). Catalysed by isocitrate dehydrogenase: BAU06_01385, BAU06_19635. Alternatively: Isocitrate + NADP+ <=> 2-Oxoglutarate + CO2 + NADPH + H+ (R00267, EC 1.1.1.42). Catalysed by isocitrate dehydrogenase: BAU06_01385, BAU06_19635.

Reaction sequence 14
(1) L-Glutamate => L-Glutamyl 5-phosphate. ATP + L-Glutamate <=> ADP + L-Glutamyl 5-phosphate (R00239, EC 2.7.2.11). Catalysed by glutamate 5-kinase: BAU06_01690.
(2) L-Glutamyl 5-phosphate => L-Glutamate 5-semialdehyde. L-Glutamate 5-semialdehyde + Orthophosphate + NADP+ <=> L-Glutamyl 5-phosphate + NADPH + H+ (R03313, EC 1.2.1.41). Catalysed by glutamate-5-semialdehyde dehydrogenase: BAU06_08235.
(3) L-Glutamate 5-semialdehyde => (S)-1-Pyrroline-5-carboxylate. L-Glutamate 5-semialdehyde <=> (S)-1-Pyrroline-5-carboxylate + H2O (R03314). Non-enzymatic.
(4) (S)-1-Pyrroline-5-carboxylate => L-Proline. L-Proline + NADP+ <=> (S)-1-Pyrroline-5-carboxylate + NADPH + H+ (R01251, EC 1.5.1.2). Catalysed by pyrroline-5-carboxylate reductase: BAU06_14670.

Reaction sequence 15
(1) Carbamoyl phosphate + L-Ornithine => L-Citrulline. Carbamoyl phosphate + L-Ornithine <=> Orthophosphate + L-Citrulline (R01398, EC 2.1.3.3). Catalysed by ornithine carbamoyltransferase: BAU06_16455.
(2) L-Citrulline + L-Aspartate => N-(L-Arginino)succinate. ATP + L-Citrulline + L-Aspartate <=> AMP + Diphosphate + N-(L-Arginino)succinate (R01954, EC 6.3.4.5). Catalysed by argininosuccinate synthase: BAU06_16465.
(3) N-(L-Arginino)succinate => L-Arginine + Fumarate. N-(L-Arginino)succinate <=> Fumarate + L-Arginine (R01086, EC 4.3.2.1). Catalysed by argininosuccinate lyase: BAU06_12395, BAU06_15080, BAU06_22300.

Reaction sequence 16 (genes listed for only part of it)
(1) L-Aspartate => 4-Phospho-L-aspartate. Reaction R00480 (BAU06_07175), as in step 1 of reaction sequence 2.
(2) 4-Phospho-L-aspartate => L-Aspartate 4-semialdehyde. Reaction R02291 (BAU06_09560), as in step 2 of reaction sequence 2.
(3) L-Aspartate 4-semialdehyde => L-Homoserine. Reaction R01773 (BAU06_17165), as in step 3 of reaction sequence 8. Alternatively: Reaction R01775 (BAU06_17165), as in step 3 of reaction sequence 8.
(4) L-Homoserine => O-Succinyl-L-homoserine. Reaction R01777. No gene is listed for this step.
(5) O-Succinyl-L-homoserine => L-Cystathionine. Reaction R03260. No gene is listed for this step.
(6) From the product of step 3: L-Homoserine => O-Phospho-L-homoserine. Reaction R01771 (BAU06_09485), as in step 4 of reaction sequence 8.
(7) O-Phospho-L-homoserine => L-Cystathionine. Reaction R13363. No gene is listed for this step.
(8) L-Cystathionine => L-Homocysteine. L-Cystathionine + H2O <=> L-Homocysteine + Ammonia + Pyruvate (R01286, EC 4.4.1.13). Catalysed by cysteine-S-conjugate beta-lyase: BAU06_00545, BAU06_04430, BAU06_07020.
(9) L-Homocysteine => L-Methionine. 5-Methyltetrahydrofolate + L-Homocysteine <=> Tetrahydrofolate + L-Methionine (R00946, EC 2.1.1.13). Catalysed by 5-methyltetrahydrofolate--homocysteine methyltransferase: BAU06_23380. Alternatively: 5-Methyltetrahydropteroyltri-L-glutamate + L-Homocysteine <=> Tetrahydropteroyltri-L-glutamate + L-Methionine (R04405, EC 2.1.1.14). Catalysed by 5-methyltetrahydropteroyltriglutamate--homocysteine methyltransferase: BAU06_09070.

Reaction sequence 17 (genes listed for only part of it)
(1) Pyruvate => (R)-2-Methylmalate. Reaction R07399. No gene is listed for this step.
(2) (R)-2-Methylmalate => 2-Methylmaleate. (R)-2-Methylmalate <=> 2-Methylmaleate + H2O (R03896, EC 4.2.1.35). Catalysed by 3-isopropylmalate/(R)-2-methylmalate dehydratase large subunit: BAU06_01200, BAU06_04330, BAU06_07235, BAU06_09545, BAU06_12120, BAU06_13180, BAU06_19905, BAU06_23230; 3-isopropylmalate/(R)-2-methylmalate dehydratase small subunit: BAU06_01195, BAU06_04335, BAU06_07240, BAU06_09550, BAU06_12125, BAU06_13185, BAU06_19910, BAU06_23225.
(3) 2-Methylmaleate => D-erythro-3-Methylmalate. 2-Methylmaleate + H2O <=> D-erythro-3-Methylmalate (R03898, EC 4.2.1.35). Catalysed by 3-isopropylmalate/(R)-2-methylmalate dehydratase large subunit: BAU06_01200, BAU06_04330, BAU06_07235, BAU06_09545, BAU06_12120, BAU06_13180, BAU06_19905, BAU06_23230; 3-isopropylmalate/(R)-2-methylmalate dehydratase small subunit: BAU06_01195, BAU06_04335, BAU06_07240, BAU06_09550, BAU06_12125, BAU06_13185, BAU06_19910, BAU06_23225.
(4) D-erythro-3-Methylmalate => 2-Oxobutanoate. 2-Oxobutanoate + CO2 + NADH + H+ <=> D-erythro-3-Methylmalate + NAD+ (R00994, EC 1.1.1.85). Catalysed by 3-isopropylmalate dehydrogenase: BAU06_09555, BAU06_12030, BAU06_23220.

Further reactions
- N-Acetyl-L-citrulline => L-Citrulline. N-Acetyl-L-citrulline + H2O <=> Acetate + L-Citrulline (R09107, EC 3.5.1.16). Catalysed by acetylornithine deacetylase: BAU06_07765, BAU06_13890.
- L-Threonine => 2-Oxobutanoate. L-Threonine <=> 2-Oxobutanoate + Ammonia (R00996, EC 4.3.1.19). Catalysed by threonine dehydratase: BAU06_04565, BAU06_19150, BAU06_23495.
- L-Methionine => S-Adenosyl-L-methionine. Orthophosphate + Diphosphate + S-Adenosyl-L-methionine <=> ATP + L-Methionine + H2O (R00177, EC 2.5.1.6). Catalysed by S-adenosylmethionine synthetase: BAU06_24510.
- S-Adenosyl-L-homocysteine => S-Ribosyl-L-homocysteine. S-Adenosyl-L-homocysteine + H2O <=> S-Ribosyl-L-homocysteine + Adenine (R00194, EC 3.2.2.9). Catalysed by adenosylhomocysteine nucleosidase: BAU06_02445.
- L-Arginine => L-Ornithine + Urea. L-Arginine + H2O <=> L-Ornithine + Urea (R00551, EC 3.5.3.1). Catalysed by arginase: BAU06_14705.
- D-Fructose 1,6-bisphosphate <=> D-Glyceraldehyde 3-phosphate. D-Fructose 1,6-bisphosphate <=> Glycerone phosphate + D-Glyceraldehyde 3-phosphate (R01068, EC 4.1.2.13). Catalysed by fructose-bisphosphate aldolase, class II: BAU06_05100.
- Prephenate => L-Arogenate. Oxaloacetate + L-Arogenate <=> L-Aspartate + Prephenate (R01731, EC 2.6.1.57). Catalysed by aromatic-amino-acid transaminase: BAU06_16120.
- L-Arogenate => L-Phenylalanine. L-Arogenate <=> L-Phenylalanine + H2O + CO2 (R00691, EC 4.2.1.51, 4.2.1.91). Catalysed by cyclohexadienyl dehydratase: BAU06_04795; chorismate mutase / prephenate dehydratase: BAU06_17935.
- L-Serine => O-Acetyl-L-serine. L-Serine + Acetyl-CoA <=> O-Acetyl-L-serine + CoA (R00586, EC 2.3.1.30). Catalysed by serine O-acetyltransferase: BAU06_07570.
- D-Ribose 5-phosphate => 5-Phospho-alpha-D-ribose 1-diphosphate. ATP + D-Ribose 5-phosphate <=> AMP + 5-Phospho-alpha-D-ribose 1-diphosphate (R01049, EC 2.7.6.1). Catalysed by ribose-phosphate pyrophosphokinase: BAU06_02670.
- L-Aspartate 4-semialdehyde => L-2,4-Diaminobutanoate. L-Glutamate + L-Aspartate 4-semialdehyde <=> 2-Oxoglutarate + L-2,4-Diaminobutanoate (R06977, EC 2.6.1.76). Catalysed by diaminobutyrate-2-oxoglutarate transaminase: BAU06_08660, BAU06_10730.
- 3-Methyl-2-oxobutanoic acid => alpha-Isopropylmalate. alpha-Isopropylmalate + CoA <=> Acetyl-CoA + 3-Methyl-2-oxobutanoic acid + H2O (R01213, EC 2.3.3.13). Catalysed by 2-isopropylmalate synthase: BAU06_00640.
- alpha-Isopropylmalate => (2R,3S)-3-Isopropylmalate. (2R,3S)-3-Isopropylmalate <=> alpha-Isopropylmalate (R10170, EC 4.2.1.33). Catalysed by 3-isopropylmalate/(R)-2-methylmalate dehydratase large subunit: BAU06_01200, BAU06_04330, BAU06_07235, BAU06_09545, BAU06_12120, BAU06_13180, BAU06_19905, BAU06_23230; 3-isopropylmalate/(R)-2-methylmalate dehydratase small subunit: BAU06_01195, BAU06_04335, BAU06_07240, BAU06_09550, BAU06_12125, BAU06_13185, BAU06_19910, BAU06_23225.
- (2R,3S)-3-Isopropylmalate => 4-Methyl-2-oxopentanoate. (2R,3S)-3-Isopropylmalate + NAD+ <=> 4-Methyl-2-oxopentanoate + CO2 + NADH + H+ (R10052, EC 1.1.1.85). Catalysed by 3-isopropylmalate dehydrogenase: BAU06_09555, BAU06_12030, BAU06_23220.
- L-Aspartate <=> Oxaloacetate. L-Aspartate + 2-Oxoglutarate <=> Oxaloacetate + L-Glutamate (R00355, EC 2.6.1.1). Catalysed by aspartate aminotransferase: BAU06_01985, BAU06_05805, BAU06_10970.
- L-Glutamate => L-Glutamine. ATP + L-Glutamate + Ammonia <=> ADP + Orthophosphate + L-Glutamine (R00253, EC 6.3.1.2). Catalysed by glutamine synthetase: BAU06_14495, BAU06_25720.
- L-Glutamine => L-Glutamate. 2 L-Glutamate + NADP+ <=> L-Glutamine + 2-Oxoglutarate + NADPH + H+ (R00114, EC 1.4.1.13). Catalysed by glutamate synthase (NADPH) large chain: BAU06_00930; glutamate synthase (NADPH) small chain: gltD (BAU06_00925).
- L-Threonine <=> Glycine. L-Threonine <=> Glycine + Acetaldehyde (R00751, EC 4.1.2.48). Catalysed by threonine aldolase: BAU06_08070, BAU06_08885.
- Glycine <=> L-Serine. 5,10-Methylenetetrahydrofolate + Glycine + H2O <=> Tetrahydrofolate + L-Serine (R00945, EC 2.1.2.1). Catalysed by glycine hydroxymethyltransferase: glyA (BAU06_22475).
- L-Serine => Pyruvate. L-Serine <=> Pyruvate + Ammonia (R00220, EC 4.3.1.17, 4.3.1.19). Catalysed by L-serine dehydratase: BAU06_17295; threonine dehydratase: BAU06_04565, BAU06_19150, BAU06_23495.
- L-Ornithine => L-Proline. L-Ornithine <=> L-Proline + Ammonia (R00671, EC 4.3.1.12). Catalysed by ornithine cyclodeaminase: BAU06_08925.
- (S)-1-Pyrroline-5-carboxylate => L-Proline. L-Proline + NAD+ <=> (S)-1-Pyrroline-5-carboxylate + NADH + H+ (R01248, EC 1.5.1.2). Catalysed by pyrroline-5-carboxylate reductase: BAU06_14670.
- O-Acetyl-L-serine => S-Sulfo-L-cysteine. O-Acetyl-L-serine + Thiosulfate <=> S-Sulfo-L-cysteine + Acetate (R03132, EC 2.5.1.144). Catalysed by S-sulfo-L-cysteine synthase (O-acetyl-L-serine-dependent): BAU06_17875.
- L-Histidinol => L-Histidine. L-Histidinol + 2 NAD+ + H2O <=> L-Histidine + 2 NADH + 2 H+ (R01158, EC 1.1.1.23). Catalysed by histidinol dehydrogenase: BAU06_00855.
- L-Leucine <=> 4-Methyl-2-oxopentanoate. L-Leucine + 2-Oxoglutarate <=> 4-Methyl-2-oxopentanoate + L-Glutamate (R01090, EC 2.6.1.42). Catalysed by branched-chain amino acid aminotransferase: BAU06_05550.

This pathway is Biosynthesis of amino acids - Bordetella bronchialis.
KEGG pathway bbro01230
Class: Pathway map

Modules complete in this genome
- Valine/isoleucine biosynthesis, pyruvate => valine / 2-oxobutanoate => isoleucine (M00019)
- Serine biosynthesis, glycerate-3P => serine (M00020)
- Shikimate pathway, phosphoenolpyruvate + erythrose-4P => chorismate (M00022)
- Tryptophan biosynthesis, chorismate => tryptophan (M00023)
- Phenylalanine biosynthesis, chorismate => phenylpyruvate => phenylalanine (M00024)
- Tyrosine biosynthesis, chorismate => HPP => tyrosine (M00025)
- Histidine biosynthesis, PRPP => histidine (M00026)
- Ornithine biosynthesis, glutamate => ornithine (M00028)
- Ectoine biosynthesis, aspartate => ectoine (M00033)
- Citrate cycle, first carbon oxidation, oxaloacetate => 2-oxoglutarate (M00010)
- Glycolysis, core module involving three-carbon compounds (M00002)
- PRPP biosynthesis, ribose-5P => PRPP (M00005)
- Pentose phosphate pathway, non-oxidative phase, fructose-6P => ribose-5P (M00007)
- Proline biosynthesis, glutamate => proline (M00015)
- Lysine biosynthesis, succinyl-DAP pathway, aspartate => lysine (M00016)
- Threonine biosynthesis, aspartate => homoserine => threonine (M00018)
- Isoleucine biosynthesis, threonine => 2-oxobutanoate => isoleucine (M00570)
- Leucine biosynthesis, 2-oxoisovalerate => 2-oxoisocaproate (M00432)
- Arginine biosynthesis, ornithine => arginine (M00844)
